YL45 (AGStecher/OMM12-Resource): inosine-5'-phosphate biosynthesis II
Organism: Turicimonas muris
5 reactions and 3 genes.

reaction | equation | compartment | EC | gene rule | PMID
rxn00800_c0: N6-(1,2-dicarboxyethyl)AMP AMP-lyase (fumarate-forming) | Adenylosuccinate <=> AMP + Fumarate | cytosol | 4.3.2.2 | QQQ96307_1 | -
rxn03136_c0: 1-(5'-Phosphoribosyl)-5-amino-4-(N-succinocarboxamide)-imidazole AMP-lyase | SAICAR <=> H+ + Fumarate + AICAR | cytosol | 4.3.2.2 | QQQ96307_1 | -
rxn03137_c0: 10-Formyltetrahydrofolate:5'-phosphoribosyl-5-amino-4-imidazolecarboxamide formyltransferase | 10-Formyltetrahydrofolate + AICAR <=> Tetrahydrofolate + FAICAR | cytosol | 2.1.2.3 | QQQ97610_1 | -
rxn00832_c0: IMP 1,2-hydrolase (decyclizing) | H2O + IMP <=> FAICAR | cytosol | 3.5.4.10 | QQQ97610_1 | -
rxn03147_c0: 1-(5-Phosphoribosyl)-5-amino-4-carboxyimidazole:L-aspartate ligase (ADP-forming) | ATP + L-Aspartate + 5'-Phosphoribosyl-4-carboxy-5-aminoimidazole => Phosphate + H+ + ADP + SAICAR | cytosol | 6.3.2.6 | QQQ96318_1 | -